Vitamin B6 metabolism in Ethanoligenens harbinense (strain DSM 18485 / JCM 12961 / CGMCC 1.5033 / YUAN-3)
Subsystem of Path2Models BMID000000140626, a genome-scale metabolic model of Ethanoligenens harbinense (strain DSM 18485 / JCM 12961 / CGMCC 1.5033 / YUAN-3). It holds 16 reactions and 9 genes.
The model assigns no subsystems; reactions are grouped by the KEGG pathway of their KEGG reaction, so a group may be only a fragment of its pathway. Arrows are two-way because the pipeline did not curate directions.

1. ATP:pyridoxal 5'-phosphotransferase (MNXR4534_i), EC 2.7.1.35
   H(+) + pyridoxamine 5'-phosphate(1-) + ADP <-> ATP + pyridoxaminium(1+)  (intracellular)
   Genes: Ethha_2007
   KEGG R02493

2. pyridoxamine-5'-phosphate phosphohydrolase (MNXR3064_i), EC 3.1.3.74
   H2O + pyridoxamine 5'-phosphate(1-) <-> pyridoxaminium(1+) + phosphate  (intracellular)
   Genes: Ethha_2007
   KEGG R02494

3. ATP:pyridoxine 5'-phosphotransferase (MNXR4539_i), EC 2.7.1.-, 2.7.1.35
   H(+) + pyridoxine 5'-phosphate(2-) + ADP <-> ATP + pyridoxine  (intracellular)
   Genes: Ethha_2007
   KEGG R01909

4. pyridoxine-5'-phosphate phosphohydrolase (MNXR4141_i), EC 3.1.3.74
   H2O + pyridoxine 5'-phosphate(2-) <-> pyridoxine + phosphate  (intracellular)
   Genes: Ethha_2007
   KEGG R01911

5. R07406 (MNXR60406_i), EC 1.1.1.262
   2 H(+) + (2S)-2-amino-3-oxo-4-(phosphonatooxy)butanoate <-> 3-ammonio-2-oxopropyl phosphate(1-) + CO(2)  (intracellular)
   KEGG R07406

6. pyridoxine 5'-phosphate synthase (MNXR8716_i), EC 2.6.99.2
   H(+) + 2 H2O + pyridoxine 5'-phosphate(2-) + phosphate <-> 3-ammonio-2-oxopropyl phosphate(1-) + 1-deoxy-D-xylulose 5-phosphate(2-)  (intracellular)
   KEGG R05838

7. Pyridoxine 5-phosphate:oxygen oxidoreductase (MNXR4138_i), EC 1.4.3.5
   dioxygen + pyridoxine 5'-phosphate(2-) <-> pyridoxal 5'-phosphate + hydrogen peroxide  (intracellular)
   KEGG R00278

8. Pyridoxal 5-phosphate synthase (MNXR60414_i), EC 4.3.3.6
   H(+) + pyridoxal 5'-phosphate + 3 H2O + L-glutamate + phosphate <-> D-ribulose 5-phosphate(2-) + L-glutamine zwitterion + D-glyceraldehyde 3-phosphate  (intracellular)
   Genes: Ethha_0135 or Ethha_0134
   KEGG R07456

9. ATP:pyridoxal 5'-phosphotransferase (MNXR4538_i), EC 2.7.1.35
   H(+) + pyridoxal 5'-phosphate + ADP <-> ATP + pyridoxal  (intracellular)
   Genes: Ethha_2007
   KEGG R00174

10. pyridoxal-5'-phosphate phosphohydrolase (MNXR4543_i), EC 3.1.3.74
   pyridoxal + phosphate <-> pyridoxal 5'-phosphate + H2O  (intracellular)
   Genes: Ethha_2007
   KEGG R00173

11. Pyridoxal:NAD+ 4-oxidoreductase (MNXR6819_i), EC 1.1.1.107
   H(+) + NADH(2-) + 4-pyridoxolactone <-> pyridoxal + NAD(+)  (intracellular)
   Genes: MetaCyc_GIWT_2715_MONOMER
   KEGG R01707

12. NAD-dependent threonine 4-phosphate dehydrogenase (MNXR56517_i), EC 1.1.1.262
   2 H(+) + NADH(2-) + (2S)-2-amino-3-oxo-4-(phosphonatooxy)butanoate <-> 4-(phosphonooxy)-L-threonine + NAD(+)  (intracellular)
   KEGG R05681

13. 4-phospho-D-erythronate:NAD+ 2-oxidoreductase (MNXR4160_i), EC 1.1.1.290
   H(+) + NADH(2-) + (R)-3-hydroxy-2-oxo-4-(phosphonatoooxy)butanoate <-> 4-O-phosphonato-D-erythronate(3-) + NAD(+)  (intracellular)
   Genes: MetaCyc_GIWT_33_MONOMER
   KEGG R04210

14. D-erythrose 4-phosphate:NAD+ oxidoreductase (MNXR1822_i), EC 1.2.1.72
   H2O + D-erythrose 4-phosphate(2-) + NAD(+) <-> 2 H(+) + NADH(2-) + 4-O-phosphonato-D-erythronate(3-)  (intracellular)
   Genes: MetaCyc_GIWT_2669_MONOMER
   KEGG R01825

15. O-Phospho-4-hydroxy-L-threonine phospho-lyase (adding water) (MNXR239_i), EC 4.2.3.1
   H2O + 4-(phosphonooxy)-L-threonine <-> 4-hydroxy-L-threonine + phosphate  (intracellular)
   Genes: Ethha_0435
   KEGG R05086

16. O-Phospho-4-hydroxy-L-threonine:2-oxoglutarate aminotransferase (MNXR32039_i), EC 2.6.1.52
   2-oxoglutarate + 4-(phosphonooxy)-L-threonine <-> (R)-3-hydroxy-2-oxo-4-(phosphonatoooxy)butanoate + L-glutamate  (intracellular)
   Genes: Ethha_0032 or MetaCyc_GIWT_32_MONOMER
   KEGG R05085